Purine metabolism in an organism or community that the file does not name
Subsystem of SRR9206366.asm1 (Gibbons-Lab/2021_microbiome_course_data), a genome-scale metabolic model of an organism or community that the file does not name. It holds 8 reactions and 5 genes.
The model file names no subsystems; reactions are grouped by the subsystem or pathway that their identifiers have in BiGG, VMH, KEGG or MetaCyc, so a group may be only a fragment of its pathway.

reaction | equation | compartment | EC | gene rule | PMID
DGTP:pyruvate 2-O-phosphotransferase, cytosol | DGDP + H+ + Phosphoenolpyruvate → DGTP + Pyruvate | cytosol | 2.7.1.40 | k141_9_57 | -
Allantoin transport in via proton symport | Allantoin [extracellular space] + H+ [extracellular space] → Allantoin [cytosol] + H+ [cytosol] | several | - | - | -
AP3S | ADP + ATP + 4 H+ → P1,P3-Bis(5-adenosyl) triphosphate + Diphosphate | cytosol | - | k141_50_397 | -
TPHAP | H2O + P1,P3-Bis(5-adenosyl) triphosphate → ADP + AMP + 5 H+ | cytosol | - | - | -
Deoxyguanosine kinase | ATP + Deoxyguanosine → ADP + DGMP + H+ | cytosol | 2.7.1.113, 2.7.1.145, 2.7.1.74 | k141_61_64 or k141_9_38 | -
GDPDPKE | ATP + GTP + 6 H+ → AMP + PppGpp | cytosol | - | k141_61_30 | -
PPGPPDPE | H2O + PppGpp → GTP + 7 H+ + Diphosphate | cytosol | - | k141_61_30 | -
DATP:pyruvate O2-phosphotransferase Purine metabolism EC:2.7.1.40 | DADP + H+ + Phosphoenolpyruvate → DATP + Pyruvate | cytosol | 2.7.1.40 | k141_9_57 | -

Genes: k141_9_57, k141_50_397, k141_61_64, k141_9_38, k141_61_30